A KEGG organism pathway
Organism: Ligilactobacillus salivarius JCM1046 (Prokaryotes > Bacteria > Bacilli > Ligilactobacillus)
Genes are placed on KEGG's reference pathway by orthology. The organism may not use every step.

Reaction sequence 1 (genes listed for only part of it)
1) Malonyl-[acyl-carrier protein] => Malonyl-[acp] methyl ester. Reaction R09543. No gene is listed for this step.
2) Malonyl-[acp] methyl ester => 3-Ketoglutaryl-[acp] methyl ester. Malonyl-[acp] methyl ester + Malonyl-[acyl-carrier protein] <=> 3-Ketoglutaryl-[acp] methyl ester + CO2 + Acyl-carrier protein (R10115, EC 2.3.1.179). Catalysed by 3-oxoacyl-[acyl-carrier-protein] synthase II: fabB (LSJ_0484).
3) 3-Ketoglutaryl-[acp] methyl ester => 3-Hydroxyglutaryl-[acp] methyl ester. 3-Ketoglutaryl-[acp] methyl ester + NADPH + H+ <=> 3-Hydroxyglutaryl-[acp] methyl ester + NADP+ (R10116, EC 1.1.1.100). Catalysed by 3-oxoacyl-[acyl-carrier protein] reductase: fabG (LSJ_0483), fabG (LSJ_1125c), LSJ_1518c.
4) 3-Hydroxyglutaryl-[acp] methyl ester => Enoylglutaryl-[acp] methyl ester. 3-Hydroxyglutaryl-[acp] methyl ester <=> Enoylglutaryl-[acp] methyl ester + H2O (R10117, EC 4.2.1.59). Catalysed by 3-hydroxyacyl-[acyl-carrier-protein] dehydratase: fabA (LSJ_0478), fabA (LSJ_0486).
5) Enoylglutaryl-[acp] methyl ester => Glutaryl-[acp] methyl ester. Enoylglutaryl-[acp] methyl ester + NADPH + H+ <=> Glutaryl-[acp] methyl ester + NADP+ (R10118, EC 1.3.1.10). Catalysed by enoyl-[acyl-carrier protein] reductase I: fabI (LSJ_0490).
6) Glutaryl-[acp] methyl ester => 3-Ketopimeloyl-[acp] methyl ester. Glutaryl-[acp] methyl ester + Malonyl-[acyl-carrier protein] <=> 3-Ketopimeloyl-[acp] methyl ester + CO2 + Acyl-carrier protein (R10119, EC 2.3.1.179). Catalysed by 3-oxoacyl-[acyl-carrier-protein] synthase II: fabB.
7) 3-Ketopimeloyl-[acp] methyl ester => 3-Hydroxypimeloyl-[acp] methyl ester. 3-Ketopimeloyl-[acp] methyl ester + NADPH + H+ <=> 3-Hydroxypimeloyl-[acp] methyl ester + NADP+ (R10120, EC 1.1.1.100). Catalysed by 3-oxoacyl-[acyl-carrier protein] reductase: fabG, LSJ_1518c.
8) 3-Hydroxypimeloyl-[acp] methyl ester => Enoylpimeloyl-[acp] methyl ester. 3-Hydroxypimeloyl-[acp] methyl ester <=> Enoylpimeloyl-[acp] methyl ester + H2O (R10121, EC 4.2.1.59). Catalysed by 3-hydroxyacyl-[acyl-carrier-protein] dehydratase: fabA.
9) Enoylpimeloyl-[acp] methyl ester => Pimeloyl-[acyl-carrier protein] methyl ester. Enoylpimeloyl-[acp] methyl ester + NADPH + H+ <=> Pimeloyl-[acyl-carrier protein] methyl ester + NADP+ (R10122, EC 1.3.1.10). Catalysed by enoyl-[acyl-carrier protein] reductase I: fabI.
10) Pimeloyl-[acyl-carrier protein] methyl ester => Pimeloyl-[acyl-carrier protein]. Reaction R09725. No gene is listed for this step.

Further reactions
Biotin => Biotinyl-5'-AMP. ATP + Biotin <=> Diphosphate + Biotinyl-5'-AMP (R01074, EC 6.3.4.15). Catalysed by BirA family transcriptional regulator, biotin operon repressor / biotin---[acetyl-CoA-carboxylase] ligase: birA (LSJ_0308c).
Biotinyl-5'-AMP => Holo-[carboxylase]. Biotinyl-5'-AMP + Apo-[carboxylase] <=> AMP + Holo-[carboxylase] (R05145, EC 6.3.4.15). Catalysed by BirA family transcriptional regulator, biotin operon repressor / biotin---[acetyl-CoA-carboxylase] ligase: birA.

Name of this pathway: Biotin metabolism - Ligilactobacillus salivarius JCM1046
KEGG pathway lsj00780
Class: Metabolism > Metabolism of cofactors and vitamins

Biotin (vitamin H or vitamin B7) is the essential cofactor of biotin-dependent carboxylases, such as pyruvate carboxylase and acetyl-CoA carboxylase. Mammals cannot synthesize biotin, while in bacteria, fungi, and plants it is synthesized from pimelate thioester through different pathways. In E. coli and many organisms, pimelate thioester is derived from malonyl-ACP. The pathway starts with the methylation to malonyl-ACP methyl ester, followed by the fatty acid chain elongation cycle to form pimeloyl-ACP methyl ester, which is then demethylated to form pimeloyl-ACP. Pimeloyl-ACP is converted to biotin through the final four steps in the biotin bicyclic ring assembly, which are conserved among biotin-producing organisms. In B. subtilis, biotin is derived from pimeloyl-ACP formed by oxidative cleavage of long-chain acyl-ACPs. Some bacteria synthesize biotin from pimeloyl-CoA derived from pimelate. Biotin is covalently attached to biotin-dependent carboxylase by biotin protein ligase, also known as holocarboxylase synthase in mammals, to form an active holocarboxylase. After degradation of the biotinylated carboxylase into biocytin, it is further degraded by biotinidase to release free biotin, which is recycled in holocarboxylase synthesis. Biotin is catabolized by beta-oxidation of the valeric acid side chain or oxidation of sulfur in the heterocyclic ring.
